Folate Metabolism in an organism or community that the file does not name
Subsystem of NP_bin_38_pep (JianfengLiu1/Biohydrogen_GEMs_iMeta), a genome-scale metabolic model of an organism or community that the file does not name. It holds 7 reactions and 3 genes.
The model file names no subsystems; reactions are grouped by the subsystem or pathway that their identifiers have in BiGG, VMH, KEGG or MetaCyc, so a group may be only a fragment of its pathway.

1. Methylenetetrahydrofolate dehydrogenase (NADP) (MTHFD), EC 1.5.1.5
   5,10-Methylenetetrahydrofolate + NADP+ <-> 5,10-Methenyltetrahydrofolate + NADPH  (cytosol)
   Genes: NP_bin_38_GM000258

2. Tetrahydrofolate aminomethyltransferase (THFAT), EC 2.1.2.10
   H2O + 5,10-Methenyltetrahydrofolate -> 5-Formyltetrahydrofolate + H+  (cytosol)
   Genes: NP_bin_38_GM000346

3. Aminomethyltransferase (FOMETRi), EC 2.1.2.10
   5-Formyltetrahydrofolate + H+ -> H2O + 5,10-Methenyltetrahydrofolate  (cytosol)

4. 5-Formyltetrahydrofolate (GLUFT), EC 2.1.2.5
   5-Formyltetrahydrofolate + L-Glutamate -> N-Formyl-L-glutamate + 5,6,7,8-Tetrahydrofolate  (cytosol)

5. Formate-tetrahydrofolate ligase (FTHFLi), EC 6.3.4.3
   ATP + Formate + 5,6,7,8-Tetrahydrofolate -> 10-Formyltetrahydrofolate + ADP + Phosphate  (cytosol)
   Genes: NP_bin_38_GM000488

6. Formyltetrahydrofolate deformylase (FTHFD), EC 3.5.1.10
   10-Formyltetrahydrofolate + H2O -> Formate + H+ + 5,6,7,8-Tetrahydrofolate  (cytosol)

7. 5,10-methylenetetrahydrofolate reductase (NADH) (MTHFR2_1), EC 1.5.1.20
   H+ + 5,10-Methylenetetrahydrofolate + NADH -> 5-Methyltetrahydrofolate + NAD+  (cytosol)

Genes: NP_bin_38_GM000488, NP_bin_38_GM000258, NP_bin_38_GM000346